SRR9222294.asm1 (Gibbons-Lab/2021_microbiome_course_data): Transport, Outer Membrane Porin
Organism: an organism or community that the file does not name
81 reactions and 7 genes.
The model file names no subsystems; reactions are grouped by the subsystem or pathway that their identifiers have in BiGG, VMH, KEGG or MetaCyc, so a group may be only a fragment of its pathway.

1. 23cAMP transport via diffusion (extracellular to periplasm) (23CAMPtex)
   2',3'-Cyclic AMP [extracellular space] <=> 2',3'-Cyclic AMP [periplasm]

2. 23cCMP transport via diffusion (extracellular to periplasm) (23CCMPtex)
   2',3'-Cyclic CMP [extracellular space] <=> 2',3'-Cyclic CMP [periplasm]

3. 23cGMP transport via diffusion (extracellular to periplasm) (23CGMPtex)
   2',3'-Cyclic GMP [extracellular space] <=> 2',3'-Cyclic GMP [periplasm]

4. 23cUMP transport via diffusion (extracellular to periplasm) (23CUMPtex)
   2',3'-Cyclic UMP [extracellular space] <=> 2',3'-Cyclic UMP [periplasm]

5. 4-aminobutyrate transport via diffusion (extracellular to periplasm) (ABUTtex)
   4-Aminobutanoate [extracellular space] <=> 4-Aminobutanoate [periplasm]

6. N-Acetyl-D-glucosamine transport via diffusion (extracellular to periplasm) (ACGAtex)
   N-Acetyl-D-glucosamine [extracellular space] <=> N-Acetyl-D-glucosamine [periplasm]

7. N-acetylmuramate transport via diffusion (extracellular to periplasm) (ACMUMtex)
   N-Acetylmuramate [extracellular space] => N-Acetylmuramate [periplasm]

8. Acetate transport via diffusion (extracellular to periplasm) (ACtex)
   Acetate [extracellular space] <=> Acetate [periplasm]

9. Adenine transport via diffusion (extracellular to periplasm) (ADEtex)
   Adenine [extracellular space] <=> Adenine [periplasm]

10. AEP transport via diffusion extracellular to periplasm (AEPtex)
   2-Aminoethylphosphonate [extracellular space] <=> 2-Aminoethylphosphonate [periplasm]

11. L-alanine transport via diffusion (extracellular to periplasm) (ALAtex)
   L-Alanine [extracellular space] <=> L-Alanine [periplasm]

12. Allose transport via diffusion (extracellular to periplasm) (ALLtex)
   D-Allose [extracellular space] <=> D-Allose [periplasm]

13. GlcNAc-anhMurNAc transport via diffusion (extracellular to periplasm) (ANHGMtex)
   N-Acetyl-D-glucosamine(anhydrous)N-Acetylmuramic acid [extracellular space] <=> N-Acetyl-D-glucosamine(anhydrous)N-Acetylmuramic acid [periplasm]

14. Arbutin transport via diffusion (extracellular to periplasm) (ARBTtex)
   Arbutin [extracellular space] => Arbutin [periplasm]

15. L-arginine transport via diffusion (extracellular to periplasm) (ARGtex)
   L-Arginine [extracellular space] <=> L-Arginine [periplasm]

16. L-asparagine transport via diffusion (extracellular to periplasm) (ASNtex)
   L-Asparagine [extracellular space] <=> L-Asparagine [periplasm]

17. Calcium (Ca+2) transport via diffusion (extracellular to periplasm) (CA2tex), EC 3.6.3.8
   Calcium [extracellular space] <=> Calcium [periplasm]
   Genes: k79_143_40

18. Cadmium (Cd+2) transport via diffusion (extracellular to periplasm) (CD2tex)
   Cadmium [extracellular space] <=> Cadmium [periplasm]

19. Chitobiose transport via diffusion (extracellular to periplasm) (CHTBStex)
   N,N'-diacetylchitobiose [extracellular space] <=> N,N'-diacetylchitobiose [periplasm]

20. Cellobiose transport transport via diffusion extracellular to periplasm (CLBtex)
   Cellobiose [extracellular space] <=> Cellobiose [periplasm]

21. Chloramphenicol transport via diffusion (extracellular to periplasm) (CMtex)
   Chloramphenicol [extracellular space] <=> Chloramphenicol [periplasm]

22. CO2 transport via diffusion (extracellular to periplasm) (CO2tex)
   CO2 [extracellular space] <=> CO2 [periplasm]
   Genes: none (spontaneous)

23. L-carnitine transport via diffusion (extracellular to periplasm) (CRNtex)
   L-Carnitine [extracellular space] <=> L-Carnitine [periplasm]

24. Cytidine transport via diffusion (extracellular to periplasm) (CYTDtex)
   Cytidine [extracellular space] <=> Cytidine [periplasm]

25. DAMP transport via diffusion (extracellular to periplasm) (DAMPtex)
   DAMP [extracellular space] <=> DAMP [periplasm]

26. DCMP transport via diffusion (extracellular to periplasm) (DCMPtex)
   DCMP [extracellular space] <=> DCMP [periplasm]

27. 2-dehydro-3-deoxy-D-gluconate transport via diffusion (extracellular to periplasm) (DDGLCNtex)
   2-Dehydro-3-deoxy-D-gluconate [extracellular space] <=> 2-Dehydro-3-deoxy-D-gluconate [periplasm]

28. DTMP transport via diffusion (extracellular to periplasm) (DTMPtex)
   DTMP [extracellular space] <=> DTMP [periplasm]

29. DUMP transport via diffusion (extracellular to periplasm) (DUMPtex)
   DUMP [extracellular space] <=> DUMP [periplasm]

30. Iron (II) transport via diffusion (extracellular to periplasm) (FE2tex)
   Fe2+ [extracellular space] <=> Fe2+ [periplasm]
   Genes: k79_59_83

31. Glycero-3-phosphocholine transport via diffusion (extracellular to periplasm) (G3PCtex)
   Sn-Glycero-3-phosphocholine [extracellular space] <=> Sn-Glycero-3-phosphocholine [periplasm]

32. Glycero-3-phosphoethanolamine transport via diffusion (extracellular to periplasm) (G3PEtex)
   Sn-Glycero-3-phosphoethanolamine [extracellular space] <=> Sn-Glycero-3-phosphoethanolamine [periplasm]

33. Glycerophoglycerol transport via diffusion (extracellular to periplasm) (G3PGtex)
   Glycerophosphoglycerol [extracellular space] <=> Glycerophosphoglycerol [periplasm]

34. Glycero-3-phospho-1-inositol transport via diffusion (extracellular to periplasm) (G3PItex)
   Sn-Glycero-3-phospho-1-inositol [extracellular space] <=> Sn-Glycero-3-phospho-1-inositol [periplasm]

35. Glycerophosphserine transport via diffusion (extracellular to periplasm) (G3PStex)
   Glycerophosphoserine [extracellular space] <=> Glycerophosphoserine [periplasm]

36. D-glucuronat transport via diffusion (extracellular to periplasm) (GLCURtex)
   D-Glucuronate [extracellular space] <=> D-Glucuronate [periplasm]

37. L-glutamine transport via diffusion (extracellular to periplasm) (GLNtex)
   L-Glutamine [extracellular space] <=> L-Glutamine [periplasm]

38. Glycerol-2-phosphate transport via diffusion (extracellular to periplasm) (GLYC2Ptex)
   Glycerol 2-phosphate [extracellular space] <=> Glycerol 2-phosphate [periplasm]

39. Guanosine transport via diffusion (extracellular to periplasm) (GSNtex)
   Guanosine [extracellular space] <=> Guanosine [periplasm]

40. H2O transport via diffusion (extracellular to periplasm) (H2Otex)
   H2O [extracellular space] <=> H2O [periplasm]
   Genes: none (spontaneous)

41. H2s transport via diffusion (extracellular to periplasm) (H2Stex)
   Hydrogen sulfide [extracellular space] <=> Hydrogen sulfide [periplasm]

42. Hydrogen transport via diffusion (extracellular to periplasm) (H2tex)
   Hydrogen [extracellular space] <=> Hydrogen [periplasm]
   Genes: k79_21_10 and k79_21_11 and k79_21_2

43. Mercury (Hg+2) transport via diffusion (extracellular to periplasm) (HG2tex)
   Mercury charged 2 [extracellular space] <=> Mercury charged 2 [periplasm]

44. L-histidine transport via diffusion (extracellular to periplasm) (HIStex)
   L-Histidine [extracellular space] <=> L-Histidine [periplasm]

45. Inositol transport via diffusion (extracellular to periplasm) (INSTtex)
   Myo-Inositol [extracellular space] <=> Myo-Inositol [periplasm]

46. L-alanyl-L-glutamate transport via diffusion (extracellular to periplasm) (LALALGLUtex)
   L-alanine-L-glutamate [extracellular space] <=> L-alanine-L-glutamate [periplasm]

47. Lactose transport via diffusion (extracellular to periplasm) (LCTStex)
   Lactose [extracellular space] <=> Lactose [periplasm]

48. L-lysine transport via diffusion (extracellular to periplasm) (LYStex)
   L-Lysine [extracellular space] <=> L-Lysine [periplasm]

49. 2-O-alpha-mannosyl-D-glycerate transport via diffusion (extracellular to periplasm) (MANGLYCtex)
   2(alpha-D-Mannosyl)-D-glycerate [extracellular space] <=> 2(alpha-D-Mannosyl)-D-glycerate [periplasm]

50. D-mannose transport via diffusion (extracellular to periplasm) (MANtex)
   D-Mannose [extracellular space] <=> D-Mannose [periplasm]

51. Methanol transport via diffusion (extracellular to periplasm) (MEOHtex)
   Methanol [extracellular space] <=> Methanol [periplasm]
   Genes: none (spontaneous)

52. D-methionine transport via diffusion (extracellular to periplasm) (METDtex)
   D-Methionine [extracellular space] <=> D-Methionine [periplasm]

53. Magnesium (Mg+2) transport via diffusion (extracellular to periplasm) (MG2tex)
   Magnesium [extracellular space] <=> Magnesium [periplasm]
   Genes: k79_59_102

54. Ammonia transport via diffusion (extracellular to periplasm) (NH4tex)
   Ammonium [extracellular space] <=> Ammonium [periplasm]
   Genes: none (spontaneous)

55. NMN transport via diffusion (extracellular to periplasm) (NMNtex)
   NMN [extracellular space] <=> NMN [periplasm]

56. Nitrite transport via diffusion (extracellular to periplasm) (NO2tex)
   Nitrite [extracellular space] <=> Nitrite [periplasm]

57. Nitrate transport via diffusion (extracellular to periplasm) (NO3tex)
   Nitrate [extracellular space] <=> Nitrate [periplasm]

58. Oxygen transport via diffusion (extracellular to periplasm) (O2tex)
   O2 [extracellular space] <=> O2 [periplasm]
   Genes: none (spontaneous)

59. Ornithine transport via diffusion (extracellular to periplasm) (ORNtex)
   Ornithine [extracellular space] <=> Ornithine [periplasm]

60. Phenethylacetaldehyde transport via diffusion (extracellular to periplasm) (PACALDtex)
   Phenylacetaldehyde [extracellular space] <=> Phenylacetaldehyde [periplasm]

61. Phenethylamine transport via diffusion (extracellular to periplasm) (PEAMNtex)
   Phenethylamine [extracellular space] <=> Phenethylamine [periplasm]

62. L-Prolinylglycine transport via diffusion (extracellular to periplasm) (PROGLYtex)
   L-Prolinylglycine [extracellular space] <=> L-Prolinylglycine [periplasm]

63. L-proline transport via diffusion (extracellular to periplasm) (PROtex)
   L-Proline [extracellular space] <=> L-Proline [periplasm]

64. Pseudouridine transport via diffusion (extracellular to periplasm) (PSURItex)
   Pseudouridine [extracellular space] <=> Pseudouridine [periplasm]

65. Putrescine transport via diffusion (extracellular to periplasm) (PTRCtex)
   Putrescine [extracellular space] <=> Putrescine [periplasm]

66. Ribose 5-phosphate transport via diffusion (extracellular to periplasm) (R5Ptex)
   Alpha-D-Ribose 5-phosphate [extracellular space] <=> Alpha-D-Ribose 5-phosphate [periplasm]

67. Raffinose transport transport via diffusion extracellular to periplasm (RAFFtex)
   Raffinose [extracellular space] <=> Raffinose [periplasm]

68. Selenate transport via diffusion (extracellular to periplasm) (SELtex)
   Selenate [extracellular space] <=> Selenate [periplasm]

69. Selenite transport via diffusion (extracellular to periplasm) (SLNTtex)
   Selenite [extracellular space] <=> Selenite [periplasm]

70. Sulfite transport via diffusion (extracellular to periplasm) (SO3tex)
   Sulfite [extracellular space] <=> Sulfite [periplasm]

71. Sulfate transport via diffusion (extracellular to periplasm) (SO4tex)
   Sulfate [extracellular space] <=> Sulfate [periplasm]
   Genes: k79_51_33

72. Sucrose transport transport via diffusion (extracellular to periplasm) (SUCRtex)
   Sucrose [extracellular space] <=> Sucrose [periplasm]

73. D Tagatose transport via diffusion extracellular to periplasm (TAGtex)
   D-Tagatose [extracellular space] <=> D-Tagatose [periplasm]

74. Tetrathionate transport via diffusion extracellular to periplasm (TETtex)
   Tetrathionate [extracellular space] <=> Tetrathionate [periplasm]

75. Phospho-L-threonine transport via diffusion (extracellular to periplasm) (THRPtex)
   L-Threonine O-3-phosphate [extracellular space] <=> L-Threonine O-3-phosphate [periplasm]

76. Trehalose transport via diffusion (extracellular to periplasm) (TREtex)
   Trehalose [extracellular space] <=> Trehalose [periplasm]

77. UDPglucose transport via diffusion (extracellular to periplasm) (UDPGtex)
   UDPglucose [extracellular space] <=> UDPglucose [periplasm]

78. Uric acid transport (URATEtex)
   Urate [extracellular space] <=> Urate [periplasm]

79. Uracil transport via diffusion (extracellular to periplasm) (URAtex)
   Uracil [extracellular space] <=> Uracil [periplasm]

80. Xanthine transport via diffusion (extracellular to periplasm) (XANtex)
   Xanthine [extracellular space] <=> Xanthine [periplasm]

81. D-xylose transport via diffusion (extracellular to periplasm) (XYLtex)
   D-Xylose [extracellular space] <=> D-Xylose [periplasm]

Genes: k79_143_40, k79_59_83, k79_21_10, k79_21_11, k79_21_2, k79_59_102, k79_51_33